One subsystem of SRR9275333.asm1 (Gibbons-Lab/2021_microbiome_course_data), a genome-scale metabolic model of an organism or community that the file does not name: 3 reactions and 1 gene.
The model file names no subsystems; reactions are grouped by the subsystem or pathway that their identifiers have in BiGG, VMH, KEGG or MetaCyc, so a group may be only a fragment of its pathway.

1. Adenylate kinase (d form)
   DAMP + DATP <-> 2 DADP  (cytosol)
   Genes: k141_23_28

2. Adenylate kinase
   CMP + CTP <-> 2 CDP  (cytosol)
   Genes: k141_23_28

3. Adenylate kinase
   CTP + DCMP <-> CDP + DCDP  (cytosol)
   Genes: k141_23_28

Subsystem: Nucleotides